Gut microbiome atlas model msp_0645: Peptidoglycan biosynthesis
Organism: [Clostridium] sp. CAG:452 (metagenomic species pangenome msp_0645)
12 reactions.
The model file names no subsystems; reactions are grouped by the subsystem or pathway that their identifiers have in BiGG, VMH, KEGG or MetaCyc, so a group may be only a fragment of its pathway.

1. UDP-N-acetylmuramoyl-L-alanyl-D-glutamyl-L-lysine:alanyl-D-alanine (rxn03140), EC 6.3.2.10
   ATP + Ala-Ala + UDP-N-acetylmuramoyl-L-alanyl-D-glutamyl-L-lysine → ADP + Phosphate + H+ + UDP-N-acetylmuramoyl-L-alanyl-D-glutamyl-L-lysyl-D-alanyl-D-alanine  (cytosol)

2. UDP-N-acetylmuramoyl-L-alanyl-D-glutamyl-L-lysine:alanyl-D-alanine (rxn03141), EC 6.3.2.10
   ATP + Ala-Ala + UDP-N-acetylmuramoyl-L-alanyl-gamma-D-glutamyl-L-lysine → ADP + Phosphate + H+ + UDPMurAc(oyl-L-Ala-D-gamma-Glu-L-Lys-D-Ala-D-Ala)  (cytosol)

3. UDPMurAc(oyl-L-Ala-D-gamma-Glu-L-Lys-D-Ala-D-Ala):undecaprenyl- (rxn03903), EC 2.7.8.13
   Undecaprenylphosphate + UDPMurAc(oyl-L-Ala-D-gamma-Glu-L-Lys-D-Ala-D-Ala) ⇌ UMP + MurAc(oyl-L-Ala-D-gamma-Glu-L-Lys-D-Ala-D-Ala)-diphospho- undecaprenol  (cytosol)

4. UDPMurAc(oyl-L-Ala-D-gamma-Glu-L-Lys-D-Ala-D-Ala):undecaprenyl- (rxn03904), EC 2.7.8.13
   Undecaprenylphosphate + UDP-N-acetylmuramoyl-L-alanyl-D-glutamyl-6-carboxy-L-lysyl-D-alanyl- D-alanine ⇌ UMP + Undecaprenyl-diphospho-N-acetylmuramoyl-L-alanyl-D-glutamyl-meso-2-6-diaminopimeloyl-D-alanyl-D-alanine  (cytosol)

5. UDP-N-acetylglucosamine-N-acetylmuramyl-(pentapeptide)pyrophosphoryl-undecaprenol N-acetylglucosamine transferase (rxn03408), EC 2.4.1.227
   UDP-N-acetylglucosamine + Undecaprenyl-diphospho-N-acetylmuramoyl-L-alanyl-D-glutamyl-meso-2-6-diaminopimeloyl-D-alanyl-D-alanine ⇌ UDP + Undecaprenyl-diphospho-N-acetylmuramoyl--N-acetylglucosamine-L-ala-D-glu-meso-2-6-diaminopimeloyl-D-ala-D-ala  (cytosol)

6. UDP-N-acetylglucosamine-N-acetylmuramyl-(pentapeptide)pyrophosphoryl-undecaprenol N-acetylglucosamine transferase (rxn03933), EC 2.4.1.227
   UDP-N-acetylglucosamine + MurAc(oyl-L-Ala-D-gamma-Glu-L-Lys-D-Ala-D-Ala)-diphospho- undecaprenol ⇌ UDP + Undecaprenyl-diphospho-N-acetylmuramoyl-(N-acetylglucosamine)-L-alanyl-gamma-D-glutamyl-L-lysyl-D-alanyl-D-alanine  (cytosol)

7. Undecaprenyl-diphospho-N-acetylmuramoyl-(N-acetylglucosamine)- (rxn03407), EC 6.3.1.2
   ATP + NH3 + Undecaprenyl-diphospho-N-acetylmuramoyl-(N-acetylglucosamine)-L-alanyl-gamma-D-glutamyl-L-lysyl-D-alanyl-D-alanine → ADP + Phosphate + H+ + Undecaprenyl-diphospho-N-acetylmuramoyl-(N-acetylglucosamine)-L-alanyl-D-isoglutaminyl-L-lysyl-D-alanyl-D-alanine  (cytosol)

8. glycyl-tRNA:undecaprenyl-diphospho-N-acetylmuramoyl-(N-acetylglucosamine)-L-alanyl-D-isoglutaminyl-L-lysyl-D-alanyl-D-alanine N6-glycyltransferase (rxn14297), EC 2.3.2.-
   Undecaprenyl-diphospho-N-acetylmuramoyl-(N-acetylglucosamine)-L-alanyl-D-isoglutaminyl-L-lysyl-D-alanyl-D-alanine + Glycyl-tRNA(Gly) ⇌ tRNA(Gly) + Und-PP-MurNAc-(GlcNAc)-L-Ala-D-isoglutaminyl-L-Lys-(Gly)-D-Ala-D-Ala  (cytosol)

9. glycyl-tRNA:undecaprenyl-diphospho-N-acetylmuramoyl-(N-acetylglucosamine)-L-alanyl-D-isoglutaminyl-L-lysyl-(glycyl)-D-alanyl-D-alanine glycyltransferase (rxn14147), EC 2.3.2.-
   2 Glycyl-tRNA(Gly) + Und-PP-MurNAc-(GlcNAc)-L-Ala-D-isoglutaminyl-L-Lys-(Gly)-D-Ala-D-Ala ⇌ 2 tRNA(Gly) + Und-PP-MurNAc-(GlcNAc)-L-Ala-D-isoglutaminyl-L-Lys-(Gly)3-D-Ala-D-Ala  (cytosol)

10. glycyl-tRNA:undecaprenyl-diphospho-N-acetylmuramoyl-(N-acetylglucosamine)-L-alanyl-D-isoglutaminyl-L-lysyl-(glycyl)3-D-alanyl-D-alanine glycyltransferase (rxn14198), EC 2.3.2.-
   2 Glycyl-tRNA(Gly) + Und-PP-MurNAc-(GlcNAc)-L-Ala-D-isoglutaminyl-L-Lys-(Gly)3-D-Ala-D-Ala ⇌ Undecaprenyl-diphospho-N-acetylmuramoyl-(N-acetylglucosamine)-L- alanyl-D-isoglutaminyl-L-lysyl-(glycyl)5-D-alanyl-D-alanine + 2 tRNA(Gly)  (cytosol)

11. L-alanyl-tRNA:undecaprenyl-diphospho-N-acetylmuramoyl-(N-acetylglucosamine)-L-alanyl-gamma-D-glutamyl-L-lysyl-D-alanyl-D-alanine N6-alanyltransferase (rxn13996), EC 2.3.2.10
   Undecaprenyl-diphospho-N-acetylmuramoyl-(N-acetylglucosamine)-L-alanyl-gamma-D-glutamyl-L-lysyl-D-alanyl-D-alanine + L-Alanyl-tRNA ⇌ tRNA(Ala) + Undecaprenyl-diphospho-N-acetylmuramoyl-(N-acetylglucosamine)-L-alanyl-gamma-D-glutamyl-L-lysyl-(L-alanyl)-D-alanyl-D-alanine  (cytosol)

12. Undecaprenyl-diphosphate phosphohydrolase (rxn03901), EC 3.6.1.27
   H2O + Bactoprenyl diphosphate → Phosphate + H+ + Undecaprenylphosphate  (cytosol)